Cardiolipin Biosynthesis CL(16:0/16:0/20:4(5Z,8Z,11Z,14Z)/18:2(9Z,12Z)) (SMP0077217, PW078233)

Organism: Bos taurus
Category: Metabolite Pathway / Metabolic
Propagated by homology from SMP0027019

Summary:
Cardiolipin (CL) is an important component of the inner mitochondrial membrane where it constitutes about 20% of the total lipid composition. It is essential for the optimal function of numerous enzymes that are involved in mitochondrial energy metabolism. (Wikipedia) Cardiolipin biosynthesis occurs mainly in the mitochondria, but there also exists an alternative synthesis route for CDP-diacylglycerol that takes place in the endoplasmic reticulum. This second route may supplement this pathway. All membrane-localized enzymes are coloured dark green in the image. First, dihydroxyacetone phosphate (or glycerone phosphate) from glycolysis is used by the cytosolic enzyme glycerol-3-phosphate dehydrogenase [NAD(+)] to synthesize sn-glycerol 3-phosphate. Second, the mitochondrial outer membrane enzyme glycerol-3-phosphate acyltransferase esterifies an acyl-group to the sn-1 position of sn-glycerol 3-phosphate to form 1-acyl-sn-glycerol 3-phosphate (lysophosphatidic acid or LPA). Third, the enzyme 1-acyl-sn-glycerol-3-phosphate acyltransferase converts LPA into phosphatidic acid (PA or 1,2-diacyl-sn-glycerol 3-phosphate) by esterifying an acyl-group to the sn-2 position of the glycerol backbone. PA is then transferred to the inner mitochondrial membrane to continue cardiolipin synthesis. Fourth, magnesium-dependent phosphatidate cytidylyltransferase catalyzes the conversion of PA into CDP-diacylglycerol. Fifth, CDP-diacylglycerol--glycerol-3-phosphate 3-phosphatidyltransferase synthesizes phosphatidylglycerophosphate (PGP). Sixth, phosphatidylglycerophosphatase and protein-tyrosine phosphatase dephosphorylates PGP to form phosphatidylglycerol (PG). Last, cardiolipin synthase catalyzes the synthesis of cardiolipin by transferring a phosphatidyl group from a second CDP-diacylglycerol to PG. It requires a divalent metal cation cofactor.

Reactions and transport:
1. NADH + Dihydroxyacetone phosphate + Hydrogen Ion => NAD + Glycerol 3-phosphate; catalysed by Glycerol-3-phosphate dehydrogenase [NAD(+)], cytoplasmic (GPD1)
2. Palmityl-CoA + Glycerol 3-phosphate => Coenzyme A + LPA(16:0/0:0); catalysed by Dihydroxyacetone phosphate acyltransferase (GNPAT)
3. Palmityl-CoA + LPA(16:0/0:0) => Coenzyme A + PA(16:0/16:0); catalysed by 1-acyl-sn-glycerol-3-phosphate acyltransferase delta (AGPAT4)
4. Transport: PA(16:0/16:0) [Mitochondrial Outer Membrane] => PA(16:0/16:0) [Mitochondrial Inner Membrane]
5. Cytidine triphosphate + PA(16:0/16:0) => Pyrophosphate + CDP-DG(16:0/16:0); catalysed by Phosphatidate cytidylyltransferase 2 (CDS2); EC 2.7.7.41
6. Glycerol 3-phosphate + CDP-DG(16:0/16:0) => Cytidine monophosphate + PGP(16:0/16:0); catalysed by CDP-diacylglycerol--glycerol-3-phosphate 3-phosphatidyltransferase, mitochondrial (PGS1); EC 2.7.8.5
7. Water + PGP(16:0/16:0) => PG(16:0/16:0) + Phosphate; catalysed by Protein tyrosine phosphatase, mitochondrial 1 (PTPMT1)
8. CDP-DG(20:4(5Z,8Z,11Z,14Z)/18:2(9Z,12Z)) + PG(16:0/16:0) => Cytidine monophosphate + CL(16:0/16:0/20:4(5Z,8Z,11Z,14Z)/18:2(9Z,12Z)); catalysed by CRLS1 protein (CRLS1)

Linked pathways:
Glycolysis via Dihydroxyacetone phosphate

Proteins:
Glycerol-3-phosphate dehydrogenase [NAD(+)], cytoplasmic (GPD1, Q5EA88); Phosphatidate cytidylyltransferase 2 (CDS2, A0JNC1); Dihydroxyacetone phosphate acyltransferase (GNPAT, A4IF87); CDP-diacylglycerol--glycerol-3-phosphate 3-phosphatidyltransferase, mitochondrial (PGS1, Q2KJ28); CRLS1 protein (CRLS1, A5PJS7); Protein tyrosine phosphatase, mitochondrial 1 (PTPMT1, Q2NKZ7); 1-acyl-sn-glycerol-3-phosphate acyltransferase delta (AGPAT4, Q5E9R2)

Metabolites:
CDP-DG(16:0/16:0); CDP-DG(20:4(5Z,8Z,11Z,14Z)/18:2(9Z,12Z)); CL(16:0/16:0/20:4(5Z,8Z,11Z,14Z)/18:2(9Z,12Z)); Coenzyme A; Cytidine monophosphate; Cytidine triphosphate; Dihydroxyacetone phosphate; Glycerol 3-phosphate; Hydrogen Ion; LPA(16:0/0:0); NAD; NADH; PA(16:0/16:0); PG(16:0/16:0); PGP(16:0/16:0); Palmityl-CoA; Phosphate; Pyrophosphate; Water

References:
PMID 22409430, PMID 16305752, PMID 19393038